Fischerella-sp-NIES-3754 (paromita98/RECONSTRUCTION-OF-GENOME-SCALE-METABOLIC-MODEL): pyrimidine deoxyribonucleosides salvage
Organism: an organism or community that the file does not name
3 reactions.

1. Cytidine aminohydrolase, EC 3.5.4.5, 3.5.4.14
   H2O + H+ + Cytidine → NH3 + Uridine  (cytosol)
   KEGG R01878; MetaNetX MNXR97039

2. Deoxycytidine aminohydrolase, EC 3.5.4.5, 3.5.4.14
   H2O + H+ + Deoxycytidine → NH3 + Deoxyuridine  (cytosol)
   KEGG R02485; MetaNetX MNXR97207

3. 5'-deoxy-5-fluorocytidine aminohydrolase, EC 3.5.4.5, 3.5.4.14
   H2O + H+ + 5'-Deoxy-5-fluorocytidine → NH3 + Doxifluridine  (cytosol)
   KEGG R08221; MetaNetX MNXR111785